Transport in an organism or community that the file does not name
Subsystem of SRR9206082.asm1 (Gibbons-Lab/2021_microbiome_course_data), a genome-scale metabolic model of an organism or community that the file does not name. It holds 138 reactions and 92 genes.
The model file names no subsystems; reactions are grouped by the subsystem or pathway that their identifiers have in BiGG, VMH, KEGG or MetaCyc, so a group may be only a fragment of its pathway.

reaction | equation | compartment | EC | gene rule | PMID
2 Phosphoglycolate transport inout via proton symport | 2-Phosphoglycolate [extracellular space] + H+ [extracellular space] ⇌ 2-Phosphoglycolate [cytosol] + H+ [cytosol] | several | - | - | -
3  AMP transport inout via proton symport | 3 AMP [extracellular space] + H+ [extracellular space] → 3 AMP [cytosol] + H+ [cytosol] | several | - | - | -
3  CMP transport in via proton symport | 3 CMP [extracellular space] + H+ [extracellular space] → 3 CMP [cytosol] + H+ [cytosol] | several | - | - | -
3 methylbutanoic acid transport H symport | 3 methylbutanoic acid [cytosol] + H+ [cytosol] ⇌ 3 methylbutanoic acid [extracellular space] + H+ [extracellular space] | several | - | - | -
3  UMP transport in via proton symport | 3 UMP [extracellular space] + H+ [extracellular space] → 3 UMP [cytosol] + H+ [cytosol] | several | - | - | -
MNXR68734 | 4-Hydroxy-benzyl alcohol [extracellular space] ⇌ 4-Hydroxy-benzyl alcohol [cytosol] | several | - | - | -
Trans-4-Hydroxy-L-proline transport (transport mechanism unknown - evidence from biolog data) | Trans 4 Hydroxy L proline [extracellular space] ⇌ Trans 4 Hydroxy L proline [cytosol] | several | - | - | -
5 Methylthio D ribose transport inout via proton symport | 5-Methylthio-D-ribose [extracellular space] + H+ [extracellular space] → 5-Methylthio-D-ribose [cytosol] + H+ [cytosol] | several | - | - | -
L-alanine transport via ABC system | L-Alanine [extracellular space] + ATP [cytosol] + H2O [cytosol] → ADP [cytosol] + L-Alanine [cytosol] + H+ [cytosol] + Phosphate [cytosol] | several | - | k141_404_138 or k141_456_6 or k141_533_14 or k141_862_61 | -
L-arabinose transport via proton symport | L-Arabinose [extracellular space] + H+ [extracellular space] → L-Arabinose [cytosol] + H+ [cytosol] | several | - | k141_1295_66 | -
L asparagine reversible transport via proton symport | L-Asparagine [extracellular space] + H+ [extracellular space] → L-Asparagine [cytosol] + H+ [cytosol] | several | - | k141_1211_65 | -
Arsenite transport via diffusion (extracellular to cytoplasm) | Arsenite [cytosol] ⇌ Arsenite [extracellular space] | several | - | - | -
L-aspartate transport via ABC system | L-Aspartate [extracellular space] + ATP [cytosol] + H2O [cytosol] → ADP [cytosol] + L-Aspartate [cytosol] + H+ [cytosol] + Phosphate [cytosol] | several | 3.6.3.21 | k141_379_8 or k141_404_138 or k141_456_8 or k141_533_14 or k141_862_61 | -
L aspartate reversible transport via proton symport | L-Aspartate [extracellular space] + H+ [extracellular space] → L-Aspartate [cytosol] + H+ [cytosol] | several | - | k141_1211_65 | -
Biotin ABC transporter | ATP [cytosol] + Biotin [extracellular space] + H2O [cytosol] → ADP [cytosol] + Biotin [cytosol] + H+ [cytosol] + Phosphate [cytosol] | several | - | k141_52_21 | -
Calcium efflux  via ABC system | ATP [cytosol] + Calcium [cytosol] + H2O [cytosol] → ADP [cytosol] + Calcium [extracellular space] + H+ [cytosol] + Phosphate [cytosol] | several | 3.6.3.8 | k141_378_50 | -
Cytochrome c peroxidase | 2 Ferrocytochrome c C42H53FeN8O6S2 [cytosol] + Hydrogen peroxide [periplasm] → 2 Ferricytochrome c C42H52FeN8O6S2 [cytosol] + 2 H2O [periplasm] | several | - | k141_745_50 | -
Cadmium transport out via ABC system | ATP [cytosol] + Cadmium [cytosol] + H2O [cytosol] → ADP [cytosol] + Cadmium [extracellular space] + H+ [cytosol] + Phosphate [cytosol] | several | 3.6.3.3, 3.6.3.46 | k141_877_3 | -
Choline transport via ABC system | ATP [cytosol] + Choline [extracellular space] + H2O [cytosol] → ADP [cytosol] + Choline [cytosol] + H+ [cytosol] + Phosphate [cytosol] | several | - | k141_1284_7 or (k141_1284_7 and k141_514_135) | -
Choline sulfate transport in via ABC system | ATP [cytosol] + Choline sulfate [extracellular space] + H2O [cytosol] → ADP [cytosol] + Choline sulfate [cytosol] + H+ [cytosol] + Phosphate [cytosol] | several | - | k141_1284_7 | -
MNXR1163 | ATP [cytosol] + Chsterol c [extracellular space] + H2O [cytosol] → ADP [cytosol] + Chsterol c [cytosol] + H+ [cytosol] + Phosphate [cytosol] | several | - | k141_456_7 | -
COAt | CoA [extracellular space] ⇌ CoA [cytosol] | several | - | - | -
L-carnitine transport via ABC system | ATP [cytosol] + L-Carnitine [extracellular space] + H2O [cytosol] → ADP [cytosol] + L-Carnitine [cytosol] + H+ [cytosol] + Phosphate [cytosol] | several | - | k141_1284_7 | -
L-cysteine transport via ABC system | ATP [cytosol] + L-Cysteine [extracellular space] + H2O [cytosol] → ADP [cytosol] + L-Cysteine [cytosol] + H+ [cytosol] + Phosphate [cytosol] | several | 3.6.3.21 | k141_404_138 or k141_533_14 or k141_862_61 | -
Major Facilitator(MFS) TCDB:2.A.1.14.6 | Chloride [extracellular space] ⇌ Chloride [cytosol] | several | - | k141_456_109 | -
D-alanine transport via proton symport | D-Alanine [extracellular space] + H+ [extracellular space] → D-Alanine [cytosol] + H+ [cytosol] | several | - | k141_38_39 | -
Dodecanoate transport via proton symport | Dodecanoate (n-C12:0) [periplasm] + H+ [periplasm] → Dodecanoate (n-C12:0) [cytosol] + H+ [cytosol] | several | - | - | -
5-Deoxy-D-ribose transport by diffusion | 5'-deoxyribose [cytosol] → 5'-deoxyribose [extracellular space] | several | - | - | -
D-serine transport via proton symport | H+ [extracellular space] + D-Serine [extracellular space] → H+ [cytosol] + D-Serine [cytosol] | several | - | k141_38_39 | -
1-deoxy-d-xyluose transport | 1-deoxy-D-xylulose [extracellular space] ⇌ 1-deoxy-D-xylulose [periplasm] | several | - | - | -
Iron (II) transport via ABC system | ATP [cytosol] + Fe2+ [extracellular space] + H2O [cytosol] → ADP [cytosol] + Fe2+ [cytosol] + H+ [cytosol] + Phosphate [cytosol] | several | - | k141_1093_130 or k141_203_76 or k141_203_77 or k141_996_2 or (k141_1200_8 and k141_203_77) | -
Iron (III) transport via ABC system | ATP [cytosol] + Iron (Fe3+) [extracellular space] + H2O [cytosol] → ADP [cytosol] + Iron (Fe3+) [cytosol] + H+ [cytosol] + Phosphate [cytosol] | several | 3.6.3.30 | k141_1200_9 or k141_203_76 or k141_203_77 or k141_487_20 or k141_52_6 or (k141_1200_9 and k141_203_76) or (k141_203_76 and k141_203_77) or (k141_203_76 and k141_487_20) | -
Iron  III  dicitrate transport via ABC system | ATP [cytosol] + 2 Citrate [extracellular space] + Iron (Fe3+) [extracellular space] + H2O [cytosol] → ADP [cytosol] + 2 Citrate [cytosol] + Iron (Fe3+) [cytosol] + H+ [cytosol] + Phosphate [cytosol] | several | - | k141_1088_33 or k141_203_77 or k141_487_20 or k141_514_90 or (k141_1200_8 and k141_203_77) or (k141_1200_8 and k141_487_20) | -
D-fructose transport in via proton symport (periplasm) | D-Fructose [periplasm] + H+ [periplasm] → D-Fructose [cytosol] + H+ [cytosol] | several | - | k141_404_436 | -
D-galactonate transport via proton symport, reversible | D-Galactonate [extracellular space] + H+ [extracellular space] → D-Galactonate [cytosol] + H+ [cytosol] | several | - | k141_932_156 | -
Galactarate transport in via proton symport | D Galactarate [extracellular space] + H+ [extracellular space] → D Galactarate [cytosol] + H+ [cytosol] | several | - | - | -
Galactitol transport via PEP:Pyr PTS | Galactitol [extracellular space] + Phosphoenolpyruvate [cytosol] → Galactitol 1-phosphate [cytosol] + Pyruvate [cytosol] | several | - | k141_156_54 | -
Galactose transport via PTS | D-Galactose [extracellular space] + Phosphoenolpyruvate [cytosol] ⇌ D-Galactose 6-phosphate [cytosol] + Pyruvate [cytosol] | several | - | - | -
D-galacturonate transport via proton symport, reversible | D-Galacturonate [extracellular space] + H+ [extracellular space] → D-Galacturonate [cytosol] + H+ [cytosol] | several | - | k141_156_51 | -
D galactose transport in via proton symport | D-Galactose [extracellular space] + H+ [extracellular space] → D-Galactose [cytosol] + H+ [cytosol] | several | - | k141_1295_66 or k141_862_83 or k141_862_94 | -
D gluconate transport via proton symport | D Gluconate [extracellular space] + H+ [extracellular space] → D Gluconate [cytosol] + H+ [cytosol] | several | - | - | -
D-glucuronate transport via proton symport, reversible | D-Glucuronate [extracellular space] + H+ [extracellular space] → D-Glucuronate [cytosol] + H+ [cytosol] | several | - | k141_156_51 | -
L-glutamine transport via ABC system | ATP [cytosol] + L-Glutamine [extracellular space] + H2O [cytosol] → ADP [cytosol] + L-Glutamine [cytosol] + H+ [cytosol] + Phosphate [cytosol] | several | 3.6.3.21 | k141_379_8 or k141_404_138 or k141_514_43 or k141_533_14 or k141_862_61 or k141_997_113 | -
Glucan transport via ATP transporter | ATP [cytosol] + Beta-1,3/1,4-glucan (Barley, n=6, Glc beta1->3,4 Glc) [extracellular space] + H2O [cytosol] → ADP [cytosol] + Beta-1,3/1,4-glucan (Barley, n=6, Glc beta1->3,4 Glc) [cytosol] + H+ [cytosol] + Phosphate [cytosol] | several | - | - | -
Glucan transport via ATP transporter | ATP [cytosol] + Beta-1,3/1,4-glucan (Barley, n=4, Glc beta1->3,4 Glc) [extracellular space] + H2O [cytosol] → ADP [cytosol] + Beta-1,3/1,4-glucan (Barley, n=4, Glc beta1->3,4 Glc) [cytosol] + H+ [cytosol] + Phosphate [cytosol] | several | - | - | -
L-glutamate transport via ABC system | ATP [cytosol] + L-Glutamate [extracellular space] + H2O [cytosol] → ADP [cytosol] + L-Glutamate [cytosol] + H+ [cytosol] + Phosphate [cytosol] | several | 3.6.3.21 | k141_379_8 or k141_404_138 or k141_456_8 or k141_533_14 or k141_862_61 | -
Glycine betaine transport via ABC system | ATP [cytosol] + Glycine betaine [extracellular space] + H2O [cytosol] → ADP [cytosol] + Glycine betaine [cytosol] + H+ [cytosol] + Phosphate [cytosol] | several | - | k141_1284_7 or (k141_1284_6 and k141_1284_7) or (k141_1284_7 and k141_514_135) or (k141_1284_5 and k141_1284_6 and k141_1284_7) | -
Glycerol-3-phosphate : phosphate antiporter | Glycerol 3-phosphate [extracellular space] + Phosphate [cytosol] → Glycerol 3-phosphate [cytosol] + Phosphate [extracellular space] | several | - | k141_932_156 | -
Glycine transport via ABC system | ATP [cytosol] + Glycine [periplasm] + H2O [cytosol] → ADP [cytosol] + Glycine [cytosol] + H+ [cytosol] + Phosphate [cytosol] | several | - | k141_379_8 or k141_762_147 | -
Glutathione transport | ATP [cytosol] + Reduced glutathione [extracellular space] + H2O [cytosol] → ADP [cytosol] + Reduced glutathione [cytosol] + H+ [cytosol] + Phosphate [cytosol] | several | - | k141_379_8 or k141_862_61 | -
H2s transport (diffusion) | Hydrogen sulfide [cytosol] ⇌ Hydrogen sulfide [extracellular space] | several | - | none (spontaneous) | -
Bicarbonate transport via ABC | ATP [cytosol] + H2O [cytosol] + Bicarbonate [extracellular space] → ADP [cytosol] + H+ [cytosol] + Bicarbonate [cytosol] + Phosphate [cytosol] | several | - | k141_514_30 | -
Heme transport via ABC system | ATP [cytosol] + H2O [cytosol] + Protoheme [extracellular space] → ADP [cytosol] + H+ [cytosol] + Protoheme [cytosol] + Phosphate [cytosol] | several | 3.6.3.41 | k141_1200_8 | -
THIA Transport | 3-[(3aS,4S,5R,7aS)-5-hydroxy-7a-methyl-1-oxo-octahydro-1H-indene-4-carboxylate [extracellular space] ⇌ 3-[(3aS,4S,5R,7aS)-5-hydroxy-7a-methyl-1-oxo-octahydro-1H-indene-4-carboxylate [cytosol] | several | - | - | -
L-histidine transport via ABC system | ATP [cytosol] + H2O [cytosol] + L-Histidine [extracellular space] → ADP [cytosol] + H+ [cytosol] + L-Histidine [cytosol] + Phosphate [cytosol] | several | 3.6.3.21 | k141_404_138 or k141_456_8 or k141_533_14 or k141_862_61 | -
Hydroxymethl pyrimidine phosphate ABC transport | 4-Amino-5-hydroxymethyl-2-methylpyrimidine [extracellular space] + ATP [cytosol] + H2O [cytosol] → 4-Amino-5-hydroxymethyl-2-methylpyrimidine [cytosol] + ADP [cytosol] + H+ [cytosol] + Phosphate [cytosol] | several | - | k141_1223_7 | -
Na+/succinate symporter | Sodium [extracellular space] + Succinate [extracellular space] → Sodium [cytosol] + Succinate [cytosol] | several | - | k141_839_3 | -
Ydroxyphenylacetate transport in via proton symporter | 4-Hydroxyphenylacetate [extracellular space] + H+ [extracellular space] → 4-Hydroxyphenylacetate [cytosol] + H+ [cytosol] | several | - | - | -
L-isoleucine transport via ABC system | ATP [cytosol] + H2O [cytosol] + L-Isoleucine [extracellular space] → ADP [cytosol] + H+ [cytosol] + L-Isoleucine [cytosol] + Phosphate [cytosol] | several | - | k141_404_138 or k141_456_6 or k141_533_14 or k141_862_61 | -
Inositol transport in via ABC transport | ATP [cytosol] + H2O [cytosol] + Myo-Inositol [extracellular space] → ADP [cytosol] + H+ [cytosol] + Myo-Inositol [cytosol] + Phosphate [cytosol] | several | - | k141_404_90 | -
Inositol transport in via proton symport | H+ [extracellular space] + Myo-Inositol [extracellular space] → H+ [cytosol] + Myo-Inositol [cytosol] | several | - | k141_1295_66 or k141_75_38 | -
Cysteate transport via ABC system | L-Cysteate [extracellular space] + ATP [cytosol] + H2O [cytosol] → L-Cysteate [cytosol] + ADP [cytosol] + H+ [cytosol] + Phosphate [cytosol] | several | - | k141_762_94 | -
L-leucine transport via ABC system | ATP [cytosol] + H2O [cytosol] + L-Leucine [extracellular space] → ADP [cytosol] + H+ [cytosol] + L-Leucine [cytosol] + Phosphate [cytosol] | several | - | k141_404_138 or k141_456_6 or k141_533_14 or k141_862_61 | -
Lipoate transport via proton symport | H+ [extracellular space] + Lipoate [extracellular space] → H+ [cytosol] + Lipoate [cytosol] | several | - | k141_533_28 | -
Laminoribiose transport via ABC-transporter | ATP [cytosol] + H2O [cytosol] + Laminaribiose [extracellular space] → ADP [cytosol] + H+ [cytosol] + Laminaribiose [cytosol] + Phosphate [cytosol] | several | - | - | -
D-Malate transport (transport mechanism unknown - evidence from biolog data) | D-Malate [extracellular space] ⇌ D-Malate [cytosol] | several | - | - | -
L malate reversible transport via proton symport | H+ [extracellular space] + L-Malate [extracellular space] → H+ [cytosol] + L-Malate [cytosol] | several | - | k141_1211_65 | -
Namalate symporter | L-Malate [extracellular space] + Sodium [extracellular space] → L-Malate [cytosol] + Sodium [cytosol] | several | - | k141_839_3 | -
Mannotetraose transport via ABC transporter | ATP [cytosol] + H2O [cytosol] + Mannotetraose [extracellular space] → ADP [cytosol] + H+ [cytosol] + Mannotetraose [cytosol] + Phosphate [cytosol] | several | - | - | -
L methionine R oxide transport via ABC system | ATP [cytosol] + H2O [cytosol] + L methionine R oxide [extracellular space] → ADP [cytosol] + H+ [cytosol] + L methionine R oxide [cytosol] + Phosphate [cytosol] | several | - | k141_1041_153 or k141_1284_7 | -
L methionine S oxide transport via ABC system | ATP [cytosol] + H2O [cytosol] + L Methionine S oxide [extracellular space] → ADP [cytosol] + H+ [cytosol] + L Methionine S oxide [cytosol] + Phosphate [cytosol] | several | - | k141_1041_153 or k141_1284_7 | -
L-methionine transport via ABC system | ATP [cytosol] + H2O [cytosol] + L-Methionine [extracellular space] → ADP [cytosol] + H+ [cytosol] + L-Methionine [cytosol] + Phosphate [cytosol] | several | - | k141_1034_24 or k141_1041_153 or k141_1284_7 or k141_404_138 or k141_514_135 or k141_533_14 or k141_862_61 | -
Na+/fumarate symporter | Fumarate [extracellular space] + Sodium [extracellular space] → Fumarate [cytosol] + Sodium [cytosol] | several | - | k141_839_3 | -
Methanesulfonate transport via ABC system | ATP [cytosol] + H2O [cytosol] + Methanesulfonate [extracellular space] → ADP [cytosol] + H+ [cytosol] + Methanesulfonate [cytosol] + Phosphate [cytosol] | several | - | k141_762_94 | -
NADH: quinone oxidoreductas, NQR-type | 4 H+ [cytosol] + Sodium [cytosol] + NADH [cytosol] + Ubiquinone-8 [cytosol] → 3 H+ [periplasm] + Sodium [periplasm] + NAD+ [cytosol] + Ubiquinol-8 [cytosol] | several | - | k141_762_59 and k141_762_60 and k141_762_61 and k141_762_63 | -
Potassium/sodium symport system (periplasm) | Potassium [periplasm] + Sodium [periplasm] → Potassium [cytosol] + Sodium [cytosol] | several | - | k141_338_3 | -
Potassium transport via uniport (facilitated diffusion) | Potassium [extracellular space] ⇌ Potassium [cytosol] | several | - | k141_38_28 | -
NAKtr | Potassium [cytosol] + Sodium [extracellular space] → Potassium [extracellular space] + Sodium [cytosol] | several | - | k141_1273_7 | -
Potassium ABC transporter | ATP [cytosol] + H2O [cytosol] + Potassium [extracellular space] → ADP [cytosol] + H+ [cytosol] + Potassium [cytosol] + Phosphate [cytosol] | several | 3.6.3.10, 3.6.3.12 | k141_637_1 or k141_637_2 or k141_75_18 or (k141_637_1 and k141_637_2) or (k141_637_1 and k141_637_2 and k141_637_3) | -
Sodium proton antiporter (H:NA is 2) | 2 H+ [extracellular space] + Sodium [cytosol] → 2 H+ [cytosol] + Sodium [extracellular space] | several | - | k141_156_6 or k141_624_21 or (k141_624_21 and k141_932_107) | -
Ammonia ireversible transport (periplasm) | H+ [periplasm] + Ammonium [periplasm] → H+ [cytosol] + Ammonium [cytosol] | several | - | k141_839_8 | -
OXAt_1 | Oxalate [extracellular space] ⇌ Oxalate [cytosol] | several | - | - | -
PIMEtr | Pimelate [extracellular space] → Pimelate [cytosol] | several | - | - | -
Phosphate transport via ABC system | ATP [cytosol] + H2O [cytosol] + Phosphate [extracellular space] → ADP [cytosol] + H+ [cytosol] + 2 Phosphate [cytosol] | several | 3.6.3.27 | k141_338_34 or k141_614_14 or k141_614_15 or k141_614_16 or k141_614_17 or (k141_614_14 and k141_614_15) or (k141_614_14 and k141_614_16) or (k141_614_14 and k141_614_15 and k141_614_16) or (k141_614_14 and k141_614_15 and k141_614_17) or (k141_614_14 and k141_614_16 and k141_614_17) or (k141_614_14 and k141_614_15 and k141_614_16 and k141_614_17) | -
Phosphate transport in/out via three Na+ symporter | 3 Sodium [extracellular space] + Phosphate [extracellular space] → 3 Sodium [cytosol] + Phosphate [cytosol] | several | - | k141_378_63 | -
Inorganic diphosphatase (sodium translocation) | H2O [cytosol] + Sodium [cytosol] + Diphosphate [cytosol] → H+ [cytosol] + Sodium [extracellular space] + 2 Phosphate [cytosol] | several | - | k141_1041_158 | -
Diphosphate transport in via ABC system | ATP [cytosol] + H2O [cytosol] + Diphosphate [extracellular space] → ADP [cytosol] + H+ [cytosol] + Phosphate [cytosol] + Diphosphate [cytosol] | several | - | k141_614_14 and k141_614_16 and k141_614_17 | -
Diphosphate transporter, | H+ [extracellular space] + Diphosphate [extracellular space] → H+ [cytosol] + Diphosphate [cytosol] | several | - | k141_338_34 | -
L-proline transport via ABC system | ATP [cytosol] + H2O [cytosol] + L-Proline [extracellular space] → ADP [cytosol] + H+ [cytosol] + Phosphate [cytosol] + L-Proline [cytosol] | several | - | k141_404_138 or k141_533_14 or k141_862_61 or (k141_1284_6 and k141_1284_7) or (k141_1284_5 and k141_1284_6 and k141_1284_7) | -
Putrescine transport via ABC system | ATP [cytosol] + H2O [cytosol] + Putrescine [extracellular space] → ADP [cytosol] + H+ [cytosol] + Phosphate [cytosol] + Putrescine [cytosol] | several | 3.6.3.31 | k141_52_6 or (k141_52_4 and k141_52_6) or (k141_52_5 and k141_52_6) or (k141_52_3 and k141_52_4 and k141_52_6) or (k141_52_3 and k141_52_4 and k141_52_5 and k141_52_6) | -
Agmatine/putrescine antiporter (periplasm) | Agmatine [periplasm] + Putrescine [cytosol] ⇌ Agmatine [cytosol] + Putrescine [periplasm] | several | - | - | -
Raffinose transport in via proton symport | H+ [extracellular space] + Raffinose [extracellular space] → H+ [cytosol] + Raffinose [cytosol] | several | - | - | -
Riboflavin transport in via proton symport | H+ [extracellular space] + Riboflavin C17H20N4O6 [extracellular space] → H+ [cytosol] + Riboflavin C17H20N4O6 [cytosol] | several | - | k141_52_21 | -
SALCt | Salicylate [extracellular space] ⇌ Salicylate [cytosol] | several | - | - | -
L-serine transport via ABC system (periplasm) | ATP [cytosol] + H2O [cytosol] + L-Serine [periplasm] → ADP [cytosol] + H+ [cytosol] + Phosphate [cytosol] + L-Serine [cytosol] | several | - | k141_762_147 | -
Siderophore Mediated Iron Acquisition: Staphyloferrin A transport via ABC | ATP [cytosol] + H2O [cytosol] + Iron bound extracellular staphyloferrin B [extracellular space] → ADP [cytosol] + Fe2+ [cytosol] + H+ [cytosol] + Phosphate [cytosol] + Staphyloferrin B [cytosol] | several | - | k141_203_77 | -
STFRNBt | Staphyloferrin B [cytosol] → Staphyloferrin B [extracellular space] | several | - | - | -
Siderophore Mediated Iron Acquisition: Staphyloferrin B transport via ABC | ATP [cytosol] + H2O [cytosol] + Iron bound extracellular staphyloferrin A [extracellular space] → ADP [cytosol] + Fe2+ [cytosol] + H+ [cytosol] + Phosphate [cytosol] + Staphyloferrin A [cytosol] | several | - | k141_1200_8 and k141_203_77 | -
Siderophore Mediated Iron Acquisition: Staphyloferrin A export | ATP [cytosol] + H2O [cytosol] + Staphyloferrin A [cytosol] → ADP [cytosol] + H+ [cytosol] + Phosphate [cytosol] + Staphyloferrin A [extracellular space] | several | - | k141_203_77 | -
Sulfate transport in via proton symport | H+ [extracellular space] + Sulfate [extracellular space] → H+ [cytosol] + Sulfate [cytosol] | several | - | k141_492_23 | -
Spermidine transport via ABC system | ATP [cytosol] + H2O [cytosol] + Spermidine [extracellular space] → ADP [cytosol] + H+ [cytosol] + Phosphate [cytosol] + Spermidine [cytosol] | several | 3.6.3.31 | k141_52_4 or k141_52_6 or (k141_52_4 and k141_52_6) or (k141_52_5 and k141_52_6) or (k141_52_3 and k141_52_4 and k141_52_6) or (k141_52_3 and k141_52_4 and k141_52_5 and k141_52_6) | -
Sulfate transport via ABC system | ATP [cytosol] + H2O [cytosol] + Sulfate [extracellular space] → ADP [cytosol] + H+ [cytosol] + Phosphate [cytosol] + Sulfate [cytosol] | several | 3.6.3.25 | k141_456_8 or k141_492_23 | -
Sulfur diffusion | Sulfur [extracellular space] ⇌ Sulfur [cytosol] | several | - | none (spontaneous) | -
D-tartrate transport (transport mechanism unknown - evidence from biolog data) | D-tartrate [extracellular space] ⇌ D-tartrate [cytosol] | several | - | - | -
Taurine transport via ABC system | ATP [cytosol] + H2O [cytosol] + Taurine [extracellular space] → ADP [cytosol] + H+ [cytosol] + Phosphate [cytosol] + Taurine [cytosol] | several | 3.6.3.36 | k141_1034_32 or k141_762_94 | -
Thiamine transport via ABC system | ATP [cytosol] + H2O [cytosol] + Thiamin [extracellular space] → ADP [cytosol] + H+ [cytosol] + Phosphate [cytosol] + Thiamin [cytosol] | several | - | k141_1223_7 | -
Urate permease | H+ [extracellular space] + Urate [extracellular space] → H+ [cytosol] + Urate [cytosol] | several | - | k141_38_42 or k141_997_121 | -
Uracil transport in via proton symport | H+ [extracellular space] + Uracil [extracellular space] → H+ [cytosol] + Uracil [cytosol] | several | - | k141_38_42 or k141_997_121 | -
L-valine transport via ABC system | ATP [cytosol] + H2O [cytosol] + L-Valine [extracellular space] → ADP [cytosol] + H+ [cytosol] + Phosphate [cytosol] + L-Valine [cytosol] | several | - | k141_404_138 or k141_456_6 or k141_533_14 or k141_862_61 | -
Xanthine transport in via proton symport | H+ [extracellular space] + Xanthine [extracellular space] → H+ [cytosol] + Xanthine [cytosol] | several | - | k141_38_42 or k141_997_121 | -
Xylotriose ABC transport | ATP [cytosol] + H2O [cytosol] + Xylotriose [extracellular space] → ADP [cytosol] + H+ [cytosol] + Phosphate [cytosol] + Xylotriose [cytosol] | several | - | k141_514_30 | -
Oligo-xylan ABC transport | ATP [cytosol] + H2O [cytosol] + Xylan (4 backbone units, 1 glcur side chain) [extracellular space] → ADP [cytosol] + H+ [cytosol] + Phosphate [cytosol] + Xylan (4 backbone units, 1 glcur side chain) [cytosol] | several | - | k141_514_30 | -
Xylobiose ABC transport | ATP [cytosol] + H2O [cytosol] + Xylobiose [extracellular space] → ADP [cytosol] + H+ [cytosol] + Phosphate [cytosol] + Xylobiose [cytosol] | several | - | k141_514_30 | -
D-xylose transport via ABC system | ATP [cytosol] + H2O [cytosol] + D-Xylose [extracellular space] → ADP [cytosol] + H+ [cytosol] + Phosphate [cytosol] + D-Xylose [cytosol] | several | - | k141_514_30 or k141_839_27 | -
D-xylose transport in via proton symport | H+ [extracellular space] + D-Xylose [extracellular space] → H+ [cytosol] + D-Xylose [cytosol] | several | - | k141_1295_66 or k141_862_94 | -
Zinc transport via ABC system | ATP [cytosol] + H2O [cytosol] + Zinc [extracellular space] → ADP [cytosol] + H+ [cytosol] + Phosphate [cytosol] + Zinc [cytosol] | several | 3.6.3.5 | k141_1295_142 or k141_487_20 or k141_862_72 or k141_877_3 or (k141_377_50 and k141_487_20) | -
Facilitated diffusion | Folate [extracellular space] → Folate [cytosol] | several | - | k141_52_21 | -
Acetoin transport via ABC system | R Acetoin [extracellular space] + ATP [cytosol] + H2O [cytosol] → R Acetoin [cytosol] + ADP [cytosol] + H+ [cytosol] + Phosphate [cytosol] | several | - | k141_1034_24 or (k141_52_21 and k141_997_113) | -
Acetoin efflux  via ABC system | R Acetoin [cytosol] + ATP [cytosol] + H2O [cytosol] → R Acetoin [extracellular space] + ADP [cytosol] + H+ [cytosol] + Phosphate [cytosol] | several | - | k141_52_21 and k141_997_113 | -
Cobalt (Co+2) transport via diffusion (extracellular to cytoplasm) | Co2+ [cytosol] ⇌ Co2+ [extracellular space] | several | - | k141_330_19 or k141_991_2 | -
Cobalt transport via ABC system | ATP [cytosol] + Co2+ [extracellular space] + H2O [cytosol] → ADP [cytosol] + Co2+ [cytosol] + H+ [cytosol] + Phosphate [cytosol] | several | - | k141_1295_142 or k141_533_14 or k141_762_94 or k141_868_15 | -
Copper transport via ABC system | ATP [cytosol] + Copper [extracellular space] + H2O [cytosol] → ADP [cytosol] + Copper [cytosol] + H+ [cytosol] + Phosphate [cytosol] | several | 3.6.3.4 | k141_762_41 | -
Copper export via ATPase | ATP [cytosol] + Copper [cytosol] + H2O [cytosol] → ADP [cytosol] + Copper [extracellular space] + H+ [cytosol] + Phosphate [cytosol] | several | 3.6.3.4 | k141_762_41 | -
LACLt2 | L-Lactate [extracellular space] ⇌ L-Lactate [cytosol] | several | - | k141_514_57 | -
Malate HNa lactate antiporter | 2 H+ [extracellular space] + L-Lactate [cytosol] + L-Malate [extracellular space] + Sodium [cytosol] → 2 H+ [cytosol] + L-Lactate [extracellular space] + L-Malate [cytosol] + Sodium [extracellular space] | several | - | k141_932_107 | -
D-methionine transport via ABC system | ATP [cytosol] + H2O [cytosol] + D-Methionine [extracellular space] → ADP [cytosol] + H+ [cytosol] + D-Methionine [cytosol] + Phosphate [cytosol] | several | - | k141_1034_24 or k141_1041_153 or k141_1284_7 or k141_514_135 or (k141_1284_6 and k141_862_61) | -
Methionine antiporter | H+ [extracellular space] + D-Methionine [cytosol] → H+ [cytosol] + D-Methionine [extracellular space] | several | - | k141_380_18 | -
Magnesium transport via ABC system | ATP [cytosol] + H2O [cytosol] + Magnesium [extracellular space] → ADP [cytosol] + H+ [cytosol] + Magnesium [cytosol] + Phosphate [cytosol] | several | 3.6.3.2 | k141_404_52 or k141_991_2 | -
Magnesium transport in/out via permease (no H+) | Magnesium [cytosol] ⇌ Magnesium [extracellular space] | several | - | k141_330_19 or k141_38_30 or k141_838_15 or k141_991_2 | -
Manganese transport via ABC system | ATP [cytosol] + H2O [cytosol] + Manganese [extracellular space] → ADP [cytosol] + H+ [cytosol] + Manganese [cytosol] + Phosphate [cytosol] | several | 3.6.3.35 | k141_1223_7 or k141_487_20 or (k141_377_50 and k141_487_20) | -
Mn2t | 2 H+ [extracellular space] + Manganese [cytosol] → 2 H+ [cytosol] + Manganese [extracellular space] | several | - | k141_964_59 | -
Manganese transport in via proton symport | H+ [extracellular space] + Manganese [extracellular space] → H+ [cytosol] + Manganese [cytosol] | several | - | k141_964_59 | -
Molybdate transport via ABC system | ATP [cytosol] + H2O [cytosol] + Molybdate [extracellular space] → ADP [cytosol] + H+ [cytosol] + Molybdate [cytosol] + Phosphate [cytosol] | several | 3.6.3.29 | k141_1095_173 or k141_996_2 | -
T06232b | ATP [cytosol] + H2O [cytosol] + Molybdate [cytosol] → ADP [cytosol] + H+ [cytosol] + Molybdate [extracellular space] + Phosphate [cytosol] | several | 3.6.3.29 | k141_996_2 | -
Nickel transport via ABC system | ATP [cytosol] + H2O [cytosol] + Nickel [extracellular space] → ADP [cytosol] + H+ [cytosol] + Nickel [cytosol] + Phosphate [cytosol] | several | 3.6.3.24 | k141_762_121 | -
Nickel transport in/out via permease(noH+) | Nickel [cytosol] ⇌ Nickel [extracellular space] | several | - | k141_330_19 | -
D-ribose transport via ABC system | ATP [cytosol] + H2O [cytosol] + D-Ribose [extracellular space] → ADP [cytosol] + H+ [cytosol] + Phosphate [cytosol] + D-Ribose [cytosol] | several | 3.6.3.17 | k141_1041_153 or k141_839_27 | -
D ribose transport out via ABC system | ATP [cytosol] + H2O [cytosol] + D-Ribose [cytosol] → ADP [cytosol] + H+ [cytosol] + Phosphate [cytosol] + D-Ribose [extracellular space] | several | - | k141_1041_153 | -

Genes: k141_1034_24, k141_52_21, k141_997_113, k141_404_138, k141_456_6, k141_533_14, k141_862_61, k141_1295_66, k141_1211_65, k141_379_8, k141_456_8, k141_378_50, k141_745_50, k141_877_3, k141_1284_7, k141_514_135, k141_456_7, k141_330_19, k141_991_2, k141_1295_142, k141_762_94, k141_868_15, k141_456_109, k141_762_41, k141_38_39, k141_1093_130, k141_203_76, k141_203_77, k141_996_2, k141_1200_8, k141_1200_9, k141_487_20, k141_52_6, k141_1088_33, k141_514_90, k141_404_436, k141_932_156, k141_156_54, k141_156_51, k141_862_83, k141_862_94, k141_514_43, k141_1284_6, k141_1284_5, k141_762_147, k141_514_30, k141_1223_7, k141_839_3, k141_404_90, k141_75_38, k141_637_1, k141_637_2, k141_75_18, k141_637_3, k141_38_28, k141_514_57, k141_533_28, k141_932_107, k141_1041_153, k141_380_18, k141_404_52, k141_38_30, k141_838_15, k141_377_50, k141_964_59, k141_1095_173, k141_762_59, k141_762_60, k141_762_61, k141_762_63, k141_338_3, k141_1273_7, k141_156_6, k141_624_21, k141_839_8, k141_762_121, k141_338_34, k141_614_14, k141_614_15, k141_614_16, k141_614_17, k141_378_63, k141_1041_158, k141_52_4, k141_52_5, k141_52_3, k141_839_27, k141_492_23, k141_1034_32, k141_38_42, k141_997_121, k141_862_72